Styrene degradation in Staphylococcus aureus subsp. aureus NCTC 8325
Subsystem of 93061.132 (emmamglass/PATHGENN), a genome-scale metabolic model of Staphylococcus aureus subsp. aureus NCTC 8325. It holds 3 reactions and 5 genes.
The model file names no subsystems; reactions are grouped by the subsystem or pathway that their identifiers have in BiGG, VMH, KEGG or MetaCyc, so a group may be only a fragment of its pathway.
Identifiers like sac:SACOL2533 are KEGG genes, often of other species, which seem to stand in for this genome's matching genes.

reaction | equation | compartment | EC | gene rule | PMID
rxn03704 | 3-Vinylcatechol + O2 => 2-Hydroxy-6-oxoocta-2,4,7-trienoate + H+ | cytosol | 1.13.11.2 | sac:SACOL2533 or sac:SACOL1207 | -
rxn03798 | Acetate + Lactoyl-CoA <=> Acetyl-CoA + L-Lactate | cytosol | 2.8.3.1 | suv:SAVC_00915 | -
Acrylamidase | Acrylamide + H2O => Acrylate + NH3 | cytosol | 3.5.1.4 | lagg:B0E33_10030 or vei:Veis_0353 | -